Carbon metabolism - Planococcus glaciei
KEGG pathway pgq01200
Organism: Planococcus glaciei (Prokaryotes > Bacteria > Bacilli > Planococcus)
Derived from the reference map by orthology, which does not show that the pathway is active here.
Class: Pathway map

Carbon metabolism is the most basic aspect of life. This map presents an overall view of central carbon metabolism, where the number of carbons is shown for each compound denoted by a circle, excluding a cofactor (CoA, CoM, THF, or THMPT) that is replaced by an asterisk. The map contains carbon utilization pathways of glycolysis (map00010), pentose phosphate pathway (map00030), and citrate cycle (map00020), and six known carbon fixation pathways (map00710 and map00720) as well as some pathways of methane metabolism (map00680). The six carbon fixation pathways are: (1) reductive pentose phosphate cycle (Calvin cycle) in plants and cyanobacteria that perform oxygenic photosynthesis, (2) reductive citrate cycle in photosynthetic green sulfur bacteria and some chemolithoautotrophs, (3) 3-hydroxypropionate bi-cycle in photosynthetic green nonsulfur bacteria, two variants of 4-hydroxybutyrate pathways in Crenarchaeota called (4) hydroxypropionate-hydroxybutyrate cycle and (5) dicarboxylate-hydroxybutyrate cycle, and (6) reductive acetyl-CoA pathway in methanogenic bacteria.

Glyoxylate cycle (module M00012, complete in this genome)
1. Acetyl-CoA + Oxaloacetate <=> Citrate. Citrate + CoA <=> Acetyl-CoA + H2O + Oxaloacetate (R00351, EC 2.3.3.1). Catalysed by citrate synthase: FK545_08210.
2. Citrate => cis-Aconitate. Citrate <=> cis-Aconitate + H2O (R01325, EC 4.2.1.3). Catalysed by aconitate hydratase A / 2-methylisocitrate dehydratase: acnA (FK545_16430).
3. cis-Aconitate => Isocitrate. Isocitrate <=> cis-Aconitate + H2O (R01900, EC 4.2.1.3). Catalysed by aconitate hydratase A / 2-methylisocitrate dehydratase: acnA.
4. Isocitrate => Glyoxylate. Isocitrate <=> Succinate + Glyoxylate (R00479, EC 4.1.3.1). Catalysed by isocitrate/methylisocitrate lyase: aceA (FK545_01670).
5. Acetyl-CoA + Glyoxylate <=> (S)-Malate. (S)-Malate + CoA <=> Acetyl-CoA + H2O + Glyoxylate (R00472, EC 2.3.3.9). Catalysed by malate synthase: aceB (FK545_01675).
6. (S)-Malate <=> Oxaloacetate. (S)-Malate + NAD+ <=> Oxaloacetate + NADH + H+ (R00342, EC 1.1.1.37). Catalysed by malate dehydrogenase: mdh (FK545_14950).

Citrate cycle, first carbon oxidation, oxaloacetate => 2-oxoglutarate (module M00010, complete in this genome)
1. Oxaloacetate + Acetyl-CoA <=> Citrate. Reaction R00351 (FK545_08210), as in step 1 of module M00012.
2. Citrate => Isocitrate. Reaction R01325 (acnA), as in step 2 of module M00012. Then: Reaction R01900 (acnA), as in step 3 of module M00012. Alternatively: Citrate <=> Isocitrate (R01324, EC 4.2.1.3). Catalysed by aconitate hydratase A / 2-methylisocitrate dehydratase: acnA.
3. Isocitrate => 2-Oxoglutarate. Isocitrate + NADP+ <=> Oxalosuccinate + NADPH + H+ (R01899, EC 1.1.1.42). Catalysed by isocitrate dehydrogenase: FK545_14945. Then: Oxalosuccinate <=> 2-Oxoglutarate + CO2 (R00268, EC 1.1.1.42). Catalysed by isocitrate dehydrogenase: FK545_14945. Alternatively: Isocitrate + NADP+ <=> 2-Oxoglutarate + CO2 + NADPH + H+ (R00267, EC 1.1.1.42). Catalysed by isocitrate dehydrogenase: FK545_14945.

Citrate cycle (TCA cycle, Krebs cycle) (module M00009, partly present)
1. Acetyl-CoA + Oxaloacetate <=> Citrate. Reaction R00351 (FK545_08210), as in step 1 of module M00012.
2. Citrate => Isocitrate. Reaction R01325 (acnA), as in step 2 of module M00012. Then: Reaction R01900 (acnA), as in step 3 of module M00012. Alternatively: Reaction R01324 (acnA), as in step 2 of module M00010.
3. Isocitrate => 2-Oxoglutarate. Reaction R01899 (FK545_14945), as in step 3 of module M00010. Then: Reaction R00268 (FK545_14945), as in step 3 of module M00010. Alternatively: Reaction R00267 (FK545_14945), as in step 3 of module M00010.
4. 2-Oxoglutarate + Enzyme N6-(lipoyl)lysine => [Dihydrolipoyllysine-residue succinyltransferase] S-succinyldihydrolipoyllysine. Reaction R00621 then R03316 or R01700. No gene is listed for this step.
5. [Dihydrolipoyllysine-residue succinyltransferase] S-succinyldihydrolipoyllysine => Succinyl-CoA + Enzyme N6-(dihydrolipoyl)lysine. Reaction R02570. No gene is listed for this step.
6. Enzyme N6-(dihydrolipoyl)lysine => Enzyme N6-(lipoyl)lysine. Reaction R07618. No gene is listed for this step.
7. Succinyl-CoA <=> Succinate. ATP + Succinate + CoA <=> ADP + Orthophosphate + Succinyl-CoA (R00405, EC 6.2.1.5). Catalysed by succinyl-CoA synthetase alpha subunit: sucD (FK545_00220); succinyl-CoA synthetase beta subunit: sucC (FK545_00225). Alternatively: Succinyl-CoA + Acetate <=> Acetyl-CoA + Succinate (R10343, EC 2.8.3.18). Catalysed by succinyl-CoA:acetate CoA-transferase: FK545_05195.
8. Succinate <=> Fumarate. Quinone + Succinate <=> Hydroquinone + Fumarate (R02164, EC 1.3.5.1). Catalysed by succinate dehydrogenase iron-sulfur subunit: sdhB (FK545_15200), sdhB (FK545_17120).
9. Fumarate <=> (S)-Malate. (S)-Malate <=> Fumarate + H2O (R01082, EC 4.2.1.2). Catalysed by fumarate hydratase subunit alpha: FK545_04445; fumarate hydratase subunit beta: FK545_04440.
10. (S)-Malate <=> Oxaloacetate. Reaction R00342 (mdh), as in step 6 of module M00012.

Glycolysis (Embden-Meyerhof pathway), glucose => pyruvate (module M00001, partly present)
1. alpha-D-Glucose => alpha-D-Glucose 6-phosphate. ATP + alpha-D-Glucose <=> ADP + alpha-D-Glucose 6-phosphate (R01786, EC 2.7.1.2). Catalysed by glucokinase: FK545_12555.
2. alpha-D-Glucose 6-phosphate <=> D-Fructose 6-phosphate. Reaction R13199. No gene is listed for this step.
3. D-Fructose 6-phosphate => D-Fructose 1,6-bisphosphate. Reaction R00756 or R05805. No gene is listed for this step.
4. D-Fructose 1,6-bisphosphate <=> Glycerone phosphate + D-Glyceraldehyde 3-phosphate (R01068, EC 4.1.2.13). Catalysed by fructose-bisphosphate aldolase, class I: FK545_12125; fructose-bisphosphate aldolase, class II: FK545_03300.
5. Glycerone phosphate <=> D-Glyceraldehyde 3-phosphate. Reaction R01015. No gene is listed for this step.
6. D-Glyceraldehyde 3-phosphate <=> 3-Phospho-D-glyceroyl phosphate. D-Glyceraldehyde 3-phosphate + Orthophosphate + NAD+ <=> 3-Phospho-D-glyceroyl phosphate + NADH + H+ (R01061, EC 1.2.1.12, 1.2.1.59). Catalysed by glyceraldehyde 3-phosphate dehydrogenase (phosphorylating): gap (FK545_13765); glyceraldehyde-3-phosphate dehydrogenase (NAD(P)+) (phosphorylating): FK545_15000. Alternatively: D-Glyceraldehyde 3-phosphate + Orthophosphate + NADP+ <=> 3-Phospho-D-glyceroyl phosphate + NADPH + H+ (R01063, EC 1.2.1.59). Catalysed by glyceraldehyde-3-phosphate dehydrogenase (NAD(P)+) (phosphorylating): FK545_15000.
7. 3-Phospho-D-glyceroyl phosphate <=> 3-Phospho-D-glycerate. ATP + 3-Phospho-D-glycerate <=> ADP + 3-Phospho-D-glyceroyl phosphate (R01512, EC 2.7.2.3). Catalysed by phosphoglycerate kinase: FK545_13770.
8. 3-Phospho-D-glycerate <=> 2-Phospho-D-glycerate. 2-Phospho-D-glycerate <=> 3-Phospho-D-glycerate (R01518, EC 5.4.2.11). Catalysed by 2,3-bisphosphoglycerate-dependent phosphoglycerate mutase: FK545_14705.
9. 2-Phospho-D-glycerate <=> Phosphoenolpyruvate. 2-Phospho-D-glycerate <=> Phosphoenolpyruvate + H2O (R00658, EC 4.2.1.11). Catalysed by enolase 1/2/3: FK545_13785.
10. Phosphoenolpyruvate => Pyruvate. Reaction R00200. No gene is listed for this step.

Further reactions
Acetyl-CoA => Malonyl-CoA. ATP + Acetyl-CoA + HCO3- <=> ADP + Orthophosphate + Malonyl-CoA (R00742, EC 6.4.1.2). Catalysed by acetyl-CoA carboxylase, biotin carboxylase subunit: FK545_00640; acetyl-CoA carboxylase carboxyl transferase subunit alpha: accA (FK545_14920); acetyl-CoA carboxylase carboxyl transferase subunit beta: FK545_14915; acetyl-CoA carboxylase biotin carboxyl carrier protein: FK545_00635, accB (FK545_16145).
Propanoyl-CoA => (S)-Methylmalonyl-CoA. ATP + Propanoyl-CoA + HCO3- <=> ADP + Orthophosphate + (S)-Methylmalonyl-CoA (R01859, EC 6.4.1.3). Catalysed by propionyl-CoA carboxylase beta subunit: FK545_16295.
(S)-Methylmalonyl-CoA => (R)-Methylmalonyl-CoA. (R)-Methylmalonyl-CoA <=> (S)-Methylmalonyl-CoA (R02765, EC 5.1.99.1). Catalysed by methylmalonyl-CoA/ethylmalonyl-CoA epimerase: mce (FK545_16290).
Crotonoyl-CoA <=> (S)-3-Hydroxybutanoyl-CoA. (S)-3-Hydroxybutanoyl-CoA <=> Crotonoyl-CoA + H2O (R03026, EC 4.2.1.150). Catalysed by short-chain-enoyl-CoA hydratase: FK545_02660, FK545_13580.
Acetoacetyl-CoA <=> Acetyl-CoA. 2 Acetyl-CoA <=> CoA + Acetoacetyl-CoA (R00238, EC 2.3.1.9). Catalysed by acetyl-CoA C-acetyltransferase: FK545_03355.
(R)-3-Hydroxybutanoyl-CoA <=> Crotonoyl-CoA. (R)-3-Hydroxybutanoyl-CoA <=> Crotonoyl-CoA + H2O (R03027, EC 4.2.1.55). Catalysed by 3-hydroxybutyryl-CoA dehydratase: FK545_17035.
(2S)-Ethylmalonyl-CoA <=> (2R)-Ethylmalonyl-CoA (R09979, EC 5.1.99.1). Catalysed by methylmalonyl-CoA/ethylmalonyl-CoA epimerase: mce.
D-Erythrose 4-phosphate + Glycerone phosphate => Sedoheptulose 1,7-bisphosphate. Sedoheptulose 1,7-bisphosphate <=> Glycerone phosphate + D-Erythrose 4-phosphate (R01829, EC 4.1.2.13). Catalysed by fructose-bisphosphate aldolase, class I: FK545_12125; fructose-bisphosphate aldolase, class II: FK545_03300.
D-Ribose 5-phosphate <=> D-Ribulose 5-phosphate (R01056, EC 5.3.1.6). Catalysed by ribose 5-phosphate isomerase B: rpiB (FK545_03245).
D-Xylulose 5-phosphate <=> D-Ribulose 5-phosphate. D-Ribulose 5-phosphate <=> D-Xylulose 5-phosphate (R01529, EC 5.1.3.1). Catalysed by ribulose-phosphate 3-epimerase: FK545_00360.
Hydrogen peroxide => Oxygen. 2 Hydrogen peroxide <=> Oxygen + 2 H2O (R00009, EC 1.11.1.6). Catalysed by catalase: FK545_09210.
Glycine => Ammonia. Glycine + Tetrahydrofolate + NAD+ <=> 5,10-Methylenetetrahydrofolate + Ammonia + CO2 + NADH + H+ (R01221, EC 1.4.1.27). Catalysed by glycine cleavage system T protein (aminomethyltransferase): gcvT (FK545_16095); glycine cleavage system H protein: gcvH (FK545_13870).
beta-D-Glucose 6-phosphate => D-Glucono-1,5-lactone 6-phosphate. beta-D-Glucose 6-phosphate + NADP+ <=> D-Glucono-1,5-lactone 6-phosphate + NADPH + H+ (R02736, EC 1.1.1.363, 1.1.1.49). Catalysed by glucose-6-phosphate 1-dehydrogenase: FK545_05485.
beta-D-Glucose 6-phosphate => D-Glucono-1,5-lactone 6-phosphate. beta-D-Glucose 6-phosphate + NAD+ <=> D-Glucono-1,5-lactone 6-phosphate + NADH + H+ (R10907, EC 1.1.1.363). Catalysed by glucose-6-phosphate 1-dehydrogenase: FK545_05485.
(S)-Malate <=> Pyruvate. (S)-Malate + NAD+ <=> Pyruvate + CO2 + NADH + H+ (R00214, EC 1.1.1.38). Catalysed by malate dehydrogenase (oxaloacetate-decarboxylating): FK545_01755.
Formate + Tetrahydrofolate => 10-Formyltetrahydrofolate. Tetrahydrofolate + Formate + ATP <=> ADP + Orthophosphate + 10-Formyltetrahydrofolate (R00943, EC 6.3.4.3). Catalysed by formate--tetrahydrofolate ligase: FK545_08925.
10-Formyltetrahydrofolate => 5,10-Methenyltetrahydrofolate. 5,10-Methenyltetrahydrofolate + H2O <=> 10-Formyltetrahydrofolate + H+ (R01655, EC 3.5.4.9). Catalysed by methylenetetrahydrofolate dehydrogenase (NADP+) / methenyltetrahydrofolate cyclohydrolase: folD (FK545_16165).
5,10-Methenyltetrahydrofolate => 5,10-Methylenetetrahydrofolate. 5,10-Methylenetetrahydrofolate + NADP+ <=> 5,10-Methenyltetrahydrofolate + NADPH (R01220, EC 1.5.1.5). Catalysed by methylenetetrahydrofolate dehydrogenase (NADP+) / methenyltetrahydrofolate cyclohydrolase: folD.
[Protein]-S8-aminomethyldihydrolipoyllysine + Tetrahydrofolate <=> Dihydrolipoylprotein + 5,10-Methylenetetrahydrofolate + Ammonia (R04125, EC 2.1.2.10). Catalysed by glycine cleavage system T protein (aminomethyltransferase): gcvT.
3-Phospho-D-glycerate => 3-Phosphonooxypyruvate. 3-Phospho-D-glycerate + NAD+ <=> 3-Phosphonooxypyruvate + NADH + H+ (R01513, EC 1.1.1.95). Catalysed by D-3-phosphoglycerate dehydrogenase / 2-oxoglutarate reductase: FK545_04385.
O-Acetyl-L-serine + Hydrogen sulfide => L-Cysteine. O-Acetyl-L-serine + Hydrogen sulfide <=> L-Cysteine + Acetate (R00897, EC 2.5.1.47). Catalysed by cysteine synthase: cysK (FK545_07670).
D-Ribose 5-phosphate <=> 5-Phospho-alpha-D-ribose 1-diphosphate. ATP + D-Ribose 5-phosphate <=> AMP + 5-Phospho-alpha-D-ribose 1-diphosphate (R01049, EC 2.7.6.1). Catalysed by ribose-phosphate pyrophosphokinase: FK545_05540.
(Z)-But-2-ene-1,2,3-tricarboxylate <=> (2S,3R)-3-Hydroxybutane-1,2,3-tricarboxylate. (2S,3R)-3-Hydroxybutane-1,2,3-tricarboxylate <=> (Z)-But-2-ene-1,2,3-tricarboxylate + H2O (R04425, EC 4.2.1.99). Catalysed by aconitate hydratase A / 2-methylisocitrate dehydratase: acnA.
Pyruvate => Acetyl-CoA. Pyruvate + CoA + NAD+ <=> Acetyl-CoA + CO2 + NADH + H+ (R00209, EC 1.2.1.104). Catalysed by pyruvate dehydrogenase E1 component subunit alpha: pdhA (FK545_11095); pyruvate dehydrogenase E1 component subunit beta: FK545_00860, FK545_11100; pyruvate dehydrogenase E2 component (dihydrolipoyllysine-residue acetyltransferase): FK545_19580.
D-Gluconic acid => 6-Phospho-D-gluconate. ATP + D-Gluconic acid <=> ADP + 6-Phospho-D-gluconate (R01737, EC 2.7.1.12). Catalysed by gluconokinase: gntK (FK545_06575).
Formaldehyde => Formate. S-(Hydroxymethyl)glutathione + NAD+ <=> S-Formylglutathione + NADH + H+ (R06983, EC 1.1.1.284). Catalysed by S-(hydroxymethyl)glutathione dehydrogenase / alcohol dehydrogenase: FK545_03755.
Formamide => Formate + Ammonia. Formamide + H2O <=> Formate + Ammonia (R00524, EC 3.5.1.49). Catalysed by formamidase: FK545_09025.

Modules complete in this genome
Citrate cycle, first carbon oxidation, oxaloacetate => 2-oxoglutarate (M00010)
Glyoxylate cycle (M00012)
PRPP biosynthesis, ribose-5P => PRPP (M00005)
